Pathway: DNA replication - Neisseria meningitidis M04-240196 (serogroup B)
KEGG pathway nmq03030
Organism: Neisseria meningitidis M04-240196 (serogroup B) (Prokaryotes > Bacteria > Betaproteobacteria > Neisseria)
The steps and any description are KEGG's general ones. This genome's genes are matched to them by orthology.
Class: Genetic Information Processing > Replication and repair

A complex network of interacting proteins and enzymes is required for DNA replication. Generally, DNA replication follows a multistep enzymatic pathway. At the DNA replication fork, a DNA helicase (DnaB or MCM complex) precedes the DNA synthetic machinery and unwinds the duplex parental DNA in cooperation with the SSB or RPA. On the leading strand, replication occurs continuously in a 5 to 3 direction, whereas on the lagging strand, DNA replication occurs discontinuously by synthesis and joining of short Okazaki fragments. In prokaryotes, the leading strand replication apparatus consists of a DNA polymerase (pol III core), a sliding clamp (beta), and a clamp loader (gamma delta complex). The DNA primase (DnaG) is needed to form RNA primers. Normally, during replication of the lagging-strand DNA template, an RNA primer is removed either by an RNase H or by the 5 to 3 exonuclease activity of DNA pol I, and the DNA ligase joins the Okazaki fragments. In eukaryotes, three DNA polymerases (alpha, delta, and epsilon) have been identified. DNA primase forms a permanent complex with DNA polymerase alpha. PCNA and RFC function as a clamp and a clamp loader. FEN 1 and RNase H1 remove the RNA from the Okazaki fragments and DNA ligase I joins the DNA.

## Genes
  NMBM04240196_0765: exonuclease, DNA polymerase III, epsilon subunit [K02342; EC 2.7.7.7]
  dnaQ (NMBM04240196_0706): DNA polymerase III, epsilon subunit [K02342; EC 2.7.7.7]
  dnaE (NMBM04240196_1768): DNA polymerase III, alpha subunit [K02337; EC 2.7.7.7]
  dnaX (NMBM04240196_0773): DNA polymerase III, subunits gamma and tau [K02343; EC 2.7.7.7]
  holB (NMBM04240196_1395): DNA polymerase III, delta' subunit [K02341; EC 2.7.7.7]
  holA (NMBM04240196_1459): DNA polymerase III, delta subunit [K02340; EC 2.7.7.7]
  holC (NMBM04240196_0661): DNA polymerase III, chi subunit [K02339; EC 2.7.7.7]
  dnaN (NMBM04240196_1837): DNA polymerase III, beta subunit [K02338; EC 2.7.7.7]
  dnaB (NMBM04240196_1276): replicative DNA helicase [K02314; EC 5.6.2.3]
  dnaG (NMBM04240196_0681): DNA primase [K02316; EC 2.7.7.101]
  ssb (NMBM04240196_0756): single-strand binding protein [K03111]
  rnhA (NMBM04240196_0606): ribonuclease HI [K03469; EC 3.1.26.4]
  rnhB (NMBM04240196_0200): ribonuclease HII [K03470; EC 3.1.26.4]
  polA (NMBM04240196_1919): DNA polymerase I [K02335; EC 2.7.7.7]
  NMBM04240196_1501: DNA ligase, NAD-dependent [K01972; EC 6.5.1.2]
